AGORA2 Escherichia coli O91: Drug metabolism
Organism: Escherichia coli O91
185 reactions and 4 genes.

1. 1-hydroxy S-ibuprofen beta-glucuronidase
   1-hydroxy S-ibuprofen-glucuronide + H2O -> 1-hydroxy S-ibuprofen + D-glucuronate + H+  (cytosol)
   Genes: 1055539.4.1052_56.peg

2. 1-OH-midazolam-glucuronide beta-glucuronidase
   1-OH-midazolam-glucuronide + H2O -> 1-OH-midazolam + D-glucuronate  (cytosol)
   Genes: 1055539.4.1052_56.peg

3. 2-hydroxy-atorvastatin-acyl-glucuronide beta-glucuronidase
   2-hydroxy-atorvastatin-acyl-glucuronide + H2O -> 2-hydroxy-atorvastatin-acid / ortho-hydroxy-atorvastatin acid + D-glucuronate + H+  (cytosol)
   Genes: 1055539.4.1052_56.peg

4. 2-hydroxy-atorvastatin-lactone-glucuronide beta-glucuronidase
   2-hydroxy-atorvastatin-lactone-glucuronide + H2O -> 2-hydroxy-atorvastatin-lactone / ortho-hydroxy-atorvastatin lactone + D-glucuronate  (cytosol)
   Genes: 1055539.4.1052_56.peg

5. 2-hydroxy-S-ibuprofen beta-glucuronidase
   2-hydroxy S-ibuprofen-glucuronide + H2O -> 2-hydroxy-S-ibuprofen + D-glucuronate + H+  (cytosol)
   Genes: 1055539.4.1052_56.peg

6. 2-Hydroxy Carbamazepine Glucuronide beta-glucuronidase
   2-Hydroxy Carbamazepine Glucuronide + H2O -> 2-Hydroxycarbamazepine + D-glucuronate  (cytosol)
   Genes: 1055539.4.1052_56.peg

7. 2-Hydroxymetronidazole Glucuronide beta-glucuronidase
   2-Hydroxymetronidazole Glucuronide + H2O -> 2-Hydroxymetronidazole + D-glucuronate  (cytosol)
   Genes: 1055539.4.1052_56.peg

8. 3-hydroxy S-ibuprofen beta-glucuronidase
   3-hydroxy S-ibuprofen-glucuronide + H2O -> 3-hydroxy S-ibuprofen + D-glucuronate + H+  (cytosol)
   Genes: 1055539.4.1052_56.peg

9. 3-Hydroxy Carbamazepine Glucuronide beta-glucuronidase
   3-Hydroxy Carbamazepine Glucuronide + H2O -> 3-Hydroxycarbamazepine + D-glucuronate  (cytosol)
   Genes: 1055539.4.1052_56.peg

10. 3-Hydroxydesloratadine Glucuronide beta-glucuronidase
   3-Hydroxydesloratadine Glucuronide + H2O -> 3-Hydroxydesloratadine + D-glucuronate  (cytosol)
   Genes: 1055539.4.1052_56.peg

11. 3-Hydroxy N-Desethylamiodarone Glucuronide (3-Hydroxy_MDEA_Glc) (M15) beta-glucuronidase
   3-Hydroxy N-Desethylamiodarone Glucuronide (3-Hydroxy_MDEA_Glc) (M15) + H2O -> 3-Hydroxy N-Desethylamiodarone (3-Hydroxy_MDEA) (M8) + D-glucuronate  (cytosol)
   Genes: 1055539.4.1052_56.peg

12. 3-Hydroxymorphinan O-Glucuronide beta-glucuronidase
   3-Hydroxymorphinan O-Glucuronide + H2O -> 3-Hydroxymorphinan + D-glucuronate  (cytosol)
   Genes: 1055539.4.1052_56.peg

13. 4-Dehydroxytempol 1-O-Glucuronide beta-glucuronidase
   4-Dehydroxytempol 1-O-Glucuronide + H2O -> 4-Dehydroxytempol + D-glucuronate + H+  (cytosol)
   Genes: 1055539.4.1052_56.peg

14. 4-OH-midazolam-glucuronide beta-glucuronidase
   4-OH-midazolam-glucuronide + H2O -> 4-OH-midazolam + D-glucuronate  (cytosol)
   Genes: 1055539.4.1052_56.peg

15. 4-Hydroxydiclofenac Glucuronide beta-glucuronidase
   4-Hydroxydiclofenac Glucuronide + H2O -> 4-Hydroxydiclofenac + D-glucuronate + H+  (cytosol)
   Genes: 1055539.4.1052_56.peg

16. 4-Hydroxybenzyl Ketoprofen Glucuronide beta-glucuronidase
   4-Hydroxybenzyl Ketoprofen Glucuronide + H2O -> 4-Hydroxybenzyl Ketoprofen + D-glucuronate + H+  (cytosol)
   Genes: 1055539.4.1052_56.peg

17. 4-Hydroxy Levamisole Glucuronide beta-glucuronidase
   4-Hydroxy Levamisole Glucuronide + H2O -> 4-Hydroxy Levamisole (M1) + D-glucuronate  (cytosol)
   Genes: 1055539.4.1052_56.peg

18. 4-Hydroxymethamphetamine Glucuronide beta-glucuronidase
   4-Hydroxymethamphetamine Glucuronide + H2O -> 4-Hydroxymethamphetamine + D-glucuronate + H+  (cytosol)
   Genes: 1055539.4.1052_56.peg

19. 4-Hydroxypropranolol Glucuronide beta-glucuronidase
   4-Hydroxypropranolol Glucuronide + H2O -> 4-Hydroxypropanolol + D-glucuronate  (cytosol)
   Genes: 1055539.4.1052_56.peg

20. 4-Hydroxy Triazolam Glucuronide beta-glucuronidase
   4-Hydroxy Triazolam Glucuronide + H2O -> 4-Hydroxytriazolam + D-glucuronate  (cytosol)
   Genes: 1055539.4.1052_56.peg

21. 4-Hydroxyvoriconazole Glucuronide beta-glucuronidase
   4-Hydroxyvoriconazole Glucuronide + H2O -> 4-Hydroxyvoriconazole + D-glucuronate + H+  (cytosol)
   Genes: 1055539.4.1052_56.peg

22. Dihydrouracil Dehydrogenase (NADP) (5,6-dihydro-fluorouracil)
   5,6-Dihydro-5-fluorouracil + NADP+ <-> 5-Fluorouracil + H+ + NADPH  (cytosol)
   Genes: 1055539.4.401_36.peg

23. 5-hydroxy-fluvastatin-glucuronide beta-glucuronidase
   5-hydroxy-fluvastatin-glucuronide + H2O -> 5-hydroxy-fluvastatin + D-glucuronate  (cytosol)
   Genes: 1055539.4.1052_56.peg

24. 5-Hydroxy-Sulfapyridine-O-Glucuronide beta-glucuronidase
   5-Hydroxy-Sulfapyridine-O-Glucuronide + H2O -> 5-Hydroxy-Sulfapyridine + D-glucuronate + H+  (cytosol)
   Genes: 1055539.4.1052_56.peg

25. 6-beta-OH-gliclazide-glucuronide beta-glucuronidase
   6-beta-OH-gliclazide-glucuronide + H2O -> 6-beta-OH-gliclazide + D-glucuronate  (cytosol)
   Genes: 1055539.4.1052_56.peg

26. 6-hydroxy-fluvastatin-glucuronide beta-glucuronidase
   6-hydroxy-fluvastatin-glucuronide + H2O -> 6-hydroxy-fluvastatin + D-glucuronate  (cytosol)
   Genes: 1055539.4.1052_56.peg

27. 7-beta-OH-gliclazide beta-glucuronidase
   7-beta-OH-gliclazide-glucuronide + H2O -> 7-beta-OH-gliclazide + D-glucuronate  (cytosol)
   Genes: 1055539.4.1052_56.peg

28. 7-hydroxy-Efavirenz Glucuronide beta-glucuronidase
   7-hydroxy-Efavirenz Glucuronide + H2O -> 7-hydroxy-Efavirenz + D-glucuronate + H+  (cytosol)
   Genes: 1055539.4.1052_56.peg

29. 8 14-Dihydroxyefavirenz Glucuronide beta-glucuronidase
   8,14-Dihydroxyefavirenz Glucuronide + H2O -> 8,14-Dihydroxyefavirenz + D-glucuronate + H+  (cytosol)
   Genes: 1055539.4.1052_56.peg

30. 8-hydroxy-Efavirenz Glucuronide beta-glucuronidase
   8-hydroxy-Efavirenz Glucuronide + H2O -> 8-hydroxy-Efavirenz + D-glucuronate + H+  (cytosol)
   Genes: 1055539.4.1052_56.peg

31. 5-aminosalicylic acid acetylation
   5-Aminosalicylic Acid (Mesalamine) + Acetyl-CoA -> N-Acetyl-5-Aminosalicylic Acid + CoA  (cytosol)
   Genes: 1055539.4.4231_48.peg

32. Acetaminophen glucuronide beta-glucuronidase
   Acetaminophen glucuronide + H2O -> acetaminophen/ paracetamol + D-glucuronate  (cytosol)
   Genes: 1055539.4.1052_56.peg

33. Acetaminophen Glucuronide beta-glucuronidase
   Acetaminophen Glucuronide + H2O -> acetaminophen/ paracetamol + D-glucuronate  (cytosol)
   Genes: 1055539.4.1052_56.peg

34. Acetyl 4-Aminobenzoylglycine Glucuronide beta-glucuronidase
   Acetyl 4-Aminobenzoylglycine Glucuronide + H2O -> Acetyl 4-Aminobenzoylglycine + D-glucuronate  (cytosol)
   Genes: 1055539.4.1052_56.peg

35. Glycerone Phosphate Phosphohydrolase (Fostamatinib), periplasmatic
   O2 [periplasm] + R788 (Fostamatinib) [periplasm] -> CO2 [periplasm] + H+ [cytosol] + phosphate [cytosol] + R406 [periplasm]

36. 4-Hydroxyalprazolam Glucuronide beta-glucuronidase
   4-Hydroxyalprazolam Glucuronide + H2O -> 4-Hydroxyalprazolam + D-glucuronate  (cytosol)
   Genes: 1055539.4.1052_56.peg

37. Alpha-Hydroxyalprazolam Glucuronide beta-glucuronidase
   Alpha-Hydroxyalprazolam Glucuronide + H2O -> Alpha-Hydroxyalprazolam + D-glucuronate  (cytosol)
   Genes: 1055539.4.1052_56.peg

38. Desmethylalfentanil Glucuronide (AM14 Glucuronide) beta-glucuronidase
   Desmethylalfentanil Glucuronide (AM14 Glucuronide) + H2O -> Desmethylalfentanil (AM14) + D-glucuronate + H+  (cytosol)
   Genes: 1055539.4.1052_56.peg

39. AM1c-glucuronide (cyclosporine) beta-glucuronidase
   AM1c-glucuronide (cyclosporine) + H2O -> AM1c (cyclosporine) + D-glucuronate  (cytosol)
   Genes: 1055539.4.1052_56.peg

40. N-(4-Hydroxyphenyl)Propanamide Glucuronide (AM5 Glucuronide) beta-glucuronidase
   N-(4-Hydroxyphenyl)Propanamide Glucuronide (AM5 Glucuronide) + H2O -> N-(4-Hydroxyphenyl)Propanamide (AM5) + D-glucuronate + H+  (cytosol)
   Genes: 1055539.4.1052_56.peg

41. Desmethylnoralfentanil Glucuronide (AM6 Glucuronide) beta-glucuronidase
   Desmethylnoralfentanil Glucuronide (AM6 Glucuronide) + H2O -> Desmethylnoralfentanil (AM6) + D-glucuronate + H+  (cytosol)
   Genes: 1055539.4.1052_56.peg

42. Carboxylamiodarone Glucuronide (M19) beta-glucuronidase
   Carboxylamiodarone Glucuronide (M19) + H2O -> Carboxylamiodarone (M12) + D-glucuronate + H+  (cytosol)
   Genes: 1055539.4.1052_56.peg

43. Amiodarone Glucuronide (M16) beta-glucuronidase
   Amiodarone Glucuronide (M16) + H2O -> Amiodarone + D-glucuronate + H+  (cytosol)
   Genes: 1055539.4.1052_56.peg

44. Amantadine M6 Glucuronide beta-glucuronidase
   Amantadine M6 Glucuronide + H2O -> Oxidation Product Of M3 M6 + D-glucuronate  (cytosol)
   Genes: 1055539.4.1052_56.peg

45. 4-Aminobenzoylglycine Glucuronide beta-glucuronidase
   4-Aminobenzoylglycine Glucuronide + H2O -> 4-Aminobenzoylglycine + D-glucuronate  (cytosol)
   Genes: 1055539.4.1052_56.peg

46. atorvastatin-acyl-glucuronide / G2 beta-glucuronidase
   atorvastatin-acyl-glucuronide / G2 -> atorvastatin-lactone + D-glucuronate  (cytosol)
   Genes: 1055539.4.1052_56.peg

47. atorvastatin-ether-glucuronide -G1 beta-glucuronidase
   atorvastatin-ether-glucuronide -G1 + 2 H2O -> atorvastatin-acid + 2 D-glucuronate  (cytosol)
   Genes: 1055539.4.1052_56.peg

48. atorvastatin-lactone-ether-glucuronide / G3 beta-glucuronidase
   atorvastatin-lactone-ether-glucuronide / G3 + H2O -> atorvastatin-lactone + D-glucuronate  (cytosol)
   Genes: 1055539.4.1052_56.peg

49. Bis-(P-Hydroxy-Phenyl)-Pyridyl-2-Methane Glucuronide beta-glucuronidase
   Bis-(P-Hydroxy-Phenyl)-Pyridyl-2-Methane Glucuronide + H2O -> (Bis-(P-Hydroxyphenyl)-Pyridyl-2-Methane + D-glucuronate + H+  (cytosol)
   Genes: 1055539.4.1052_56.peg

50. BILR M10 beta-glucuronidase
   BILR M10 + H2O -> BILR 355 + D-glucuronate + H+  (cytosol)
   Genes: 1055539.4.1052_56.peg

51. BILR M12 beta-glucuronidase
   BILR M12 + H2O -> BILR M7 + D-glucuronate + H+  (cytosol)
   Genes: 1055539.4.1052_56.peg

52. BILR M15 beta-glucuronidase
   BILR M15 + H2O -> BILR M14 + D-glucuronate + H+  (cytosol)
   Genes: 1055539.4.1052_56.peg

53. BILR M16 beta-glucuronidase
   BILR M16 + H2O -> BILR 355 + D-glucuronate + H+  (cytosol)
   Genes: 1055539.4.1052_56.peg

54. Bosentan Glucuronide beta-glucuronidase
   Bosentan Glucuronide + H2O -> Bosentan + D-glucuronate + H+  (cytosol)
   Genes: 1055539.4.1052_56.peg

55. Benzoic Acid Glucuronide beta-glucuronidase
   Benzoic Acid Glucuronide + H2O -> benzoate + D-glucuronate + H+  (cytosol)
   Genes: 1055539.4.1052_56.peg

56. Chloramphenicol Microbiota nitroreduction, periplasmatic
   Chloramphenicol [periplasm] + H+ [cytosol] + NADPH [cytosol] <-> H2O [cytosol] + NADP+ [cytosol] + Nitrosochloramphenicol [periplasm]

57. S-carboxy ibuprofen beta-glucuronidase
   S-carboxy ibuprofen glucuronide + H2O -> S-carboxy ibuprofen + D-glucuronate + H+  (cytosol)
   Genes: 1055539.4.1052_56.peg

58. Carbamazepine Glucuronide beta-glucuronidase
   Carbamazepine Glucuronide + H2O -> Carbamazepine + D-glucuronate  (cytosol)
   Genes: 1055539.4.1052_56.peg

59. Cytochrome Cbb3 oxidase (Ubiquinol), periplasmatic
   4 H+ [cytosol] + 0.5 O2 [cytosol] + Ubiquinol-8 [cytosol] -> H2O [cytosol] + 4 H+ [periplasm] + Ubiquinone-8 [cytosol]

60. CD6168 Glucuronide beta-glucuronidase
   CD6168 Glucuronide + H2O -> CD6168 + D-glucuronate + 2 H+  (cytosol)
   Genes: 1055539.4.1052_56.peg

61. Chloramphenicol 3-Glucuronide beta-glucuronidase
   Chloramphenicol 3-Glucuronide + H2O -> Chloramphenicol + D-glucuronate  (cytosol)
   Genes: 1055539.4.1052_56.peg

62. Carboxycelecoxib Glucuronide beta-glucuronidase
   Carboxycelecoxib Glucuronide + H2O -> Carboxycelecoxib + D-glucuronate + H+  (cytosol)
   Genes: 1055539.4.1052_56.peg

63. Celecoxib Glucuronide beta-glucuronidase
   Celecoxib Glucuronide + H2O -> Celecoxib + D-glucuronate  (cytosol)
   Genes: 1055539.4.1052_56.peg

64. Clopidogrel Acyl-Beta-D-Glucuronide beta-glucuronidase
   Clopidogrel Acyl-Beta-D-Glucuronide + H2O -> Clopidogrel Carboxylic Acid + D-glucuronate  (cytosol)
   Genes: 1055539.4.1052_56.peg

65. cerivastatin-M1-glucuronide beta-glucuronidase
   cerivastatin-M1-glucuronide + H2O -> cerivastatin-M1 + D-glucuronate  (cytosol)
   Genes: 1055539.4.1052_56.peg

66. cerivastatin-M23-glucuronide beta-glucuronidase
   cerivastatin-M23-glucuronide + H2O -> cerivastatin-M23 + D-glucuronate  (cytosol)
   Genes: 1055539.4.1052_56.peg

67. Clonazepam Microbiota nitroreduction, periplasmatic
   Clonazepam [periplasm] + 3 H+ [cytosol] + 3 NADPH [cytosol] <-> 7-Aminoclonazepam [periplasm] + 2 H2O [cytosol] + 3 NADP+ [cytosol]

68. Deaminated Amiodarone Glucuronide (M14) beta-glucuronidase
   Deaminated Amiodarone Glucuronide (M14) + H2O -> Deaminated Amiodarone (M5) + D-glucuronate  (cytosol)
   Genes: 1055539.4.1052_56.peg

69. Diclofenac Acyl Glucuronide beta-glucuronidase
   Diclofenac Acyl Glucuronide + H2O -> Diclofenac + D-glucuronate + H+  (cytosol)
   Genes: 1055539.4.1052_56.peg

70. Di-N-Desethylamiodarone Glucuronide Conjugate (DDEA_Glc) beta-glucuronidase
   Di-N-Desethylamiodarone Glucuronide Conjugate (DDEA_Glc) + H2O -> Di-N-Desethylamiodarone (DDEA) + D-glucuronate  (cytosol)
   Genes: 1055539.4.1052_56.peg

71. Desmethylastemozole Glucuronide beta-glucuronidase
   Desmethylastemozole Glucuronide + H2O -> Desmethylastemizole + D-glucuronate  (cytosol)
   Genes: 1055539.4.1052_56.peg

72. Digoxin 16-Glucuronide beta-glucuronidase
   Digoxin 16-Glucuronide + H2O -> Digoxin + D-glucuronate + H+  (cytosol)
   Genes: 1055539.4.1052_56.peg

73. Deleobuvir Glucuronide beta-glucuronidase
   Deleobuvir Glucuronide + H2O -> Deleobuvir + D-glucuronate + 2 H+  (cytosol)
   Genes: 1055539.4.1052_56.peg

74. Donepezil Metabolite M11 beta-glucuronidase
   Donepezil Metabolite M11 + H2O -> 6-O-Desmethyldonepezil + D-glucuronate  (cytosol)
   Genes: 1055539.4.1052_56.peg

75. Donepezil Metabolite M12 beta-glucuronidase
   Donepezil Metabolite M12 + H2O -> 5-O-Desmethyl Donepezil + D-glucuronate  (cytosol)
   Genes: 1055539.4.1052_56.peg

76. Donepezil Metabolite M13 beta-glucuronidase
   Donepezil Metabolite M13 + H2O -> Donepezil Metabolite M9 + D-glucuronate  (cytosol)
   Genes: 1055539.4.1052_56.peg

77. Donepezil Metabolite M14 beta-glucuronidase
   Donepezil Metabolite M14 + H2O -> Donepezil Metabolite M9 + D-glucuronate  (cytosol)
   Genes: 1055539.4.1052_56.peg

78. Etravarine Dihydroxylated Glucuronide beta-glucuronidase
   Etravarine Dihydroxylated Glucuronide + H2O -> Etravarine Dihydroxylated (M4, M5, M6) + D-glucuronate + H+  (cytosol)
   Genes: 1055539.4.1052_56.peg

79. Dihydroxyvoriconazole Glucuronide beta-glucuronidase
   Dihydroxyvoriconazole Glucuronide + H2O -> Dihydroxyvoriconazole + D-glucuronate + H+  (cytosol)
   Genes: 1055539.4.1052_56.peg

80. Dextrorphan O-Glucuronide beta-glucuronidase
   Dextrorphan O-Glucuronide + H2O -> Dextrorphan + D-glucuronate + H+  (cytosol)
   Genes: 1055539.4.1052_56.peg

81. Efavirenz Glucuronide beta-glucuronidase
   Efavirenz Glucuronide + H2O -> Efavirenz + D-glucuronate + H+  (cytosol)
   Genes: 1055539.4.1052_56.peg

82. Eltrombopag Glucuronide (M2) beta-glucuronidase
   Eltrombopag Glucuronide (M2) + H2O -> Eltrombopag + D-glucuronate + H+  (cytosol)
   Genes: 1055539.4.1052_56.peg

83. Eltrombopag M4 (Glucuronide Conjugate) beta-glucuronidase
   Eltrombopag M4 (Glucuronide Conjugate) + H2O -> D-glucuronate + H+ + Sb_Y (Intermediate Of M4)  (cytosol)
   Genes: 1055539.4.1052_56.peg

84. Estradiol-17-glucuronide beta-glucuronidase
   17beta-estradiol 3-glucosiduronic acid + H2O -> Estradiol c + D-glucuronate + H+  (cytosol)
   Genes: 1055539.4.1052_56.peg

85. Estriol-16-glucuronide beta-glucuronidase
   16-Glucuronide-estriol + H2O -> Estriol c + D-glucuronate + H+  (cytosol)
   Genes: 1055539.4.1052_56.peg

86. Estrone-3-glucuronide beta-glucuronidase
   estrone 3-glucosiduronic acid + H2O -> Estrone cytosol + D-glucuronate + H+  (cytosol)
   Genes: 1055539.4.1052_56.peg

87. Ezetimibe Glucuronide beta-glucuronidase
   Ezetimibe Glucuronide + H2O -> Ezetimibe + D-glucuronate  (cytosol)
   Genes: 1055539.4.1052_56.peg

88. Cytosine Deaminase (5-Fluorocytosine)
   5-Fluorocytosine + H2O + H+ -> 5-Fluorouracil + Ammonium  (cytosol)
   Genes: 1055539.4.2578.peg

89. Cytosine Deaminase (5-Fluorocytosine), periplasmatic
   5-Fluorocytosine + H2O + H+ -> 5-Fluorouracil + Ammonium  (periplasm)

90. fluvstatin-glucuronide beta-glucuronidase
   fluvstatin-glucuronide + H2O -> fluvastatin + D-glucuronate  (cytosol)
   Genes: 1055539.4.1052_56.peg

91. des-isopropyl-dihydro-fluvastatin-tetranor-glucuronide beta-glucuronidase
   des-isopropyl-dihydro-fluvastatin-tetranor-glucuronide + H2O -> des-isopropyl-dihydro-fluvastatin-tetranor + D-glucuronate  (cytosol)
   Genes: 1055539.4.1052_56.peg

92. Galantamine Glucuronide beta-glucuronidase
   Galantamine Glucuronide + H2O -> D-glucuronate + Galantamine  (cytosol)
   Genes: 1055539.4.1052_56.peg

93. Gemfibrozil 1-O-Beta-Glucuronide beta-glucuronidase
   Gemfibrozil 1-O-Beta-Glucuronide + H2O -> D-glucuronate + Gemfibrozil + H+  (cytosol)
   Genes: 1055539.4.1052_56.peg

94. M3 Glucuronide beta-glucuronidase
   M3 Glucuronide + H2O -> D-glucuronate + Gemfibrozil M3 (Benzoic Acid Metabolite) + H+  (cytosol)
   Genes: 1055539.4.1052_56.peg

95. M2 Glucuronide beta-glucuronidase
   M2 Glucuronide + H2O -> D-glucuronate + Gemfibrozil M2 (Benzyl Alcohol Metabolite) + H+  (cytosol)
   Genes: 1055539.4.1052_56.peg

96. M1 Glucuronide beta-glucuronidase
   M1 Glucuronide + H2O -> D-glucuronate + Gemfibrozil M1 (4-Ring Hydroxylated Metabolite) + H+  (cytosol)
   Genes: 1055539.4.1052_56.peg

97. glucuronide-thiomethyl-acetaminophen conjugate beta-glucuronidase
   glucuronide-thiomethyl-acetaminophen conjugate + H2O -> D-glucuronate + thiomethyl-conjugate-acetaminophen  (cytosol)
   Genes: 1055539.4.1052_56.peg

98. H+/K+ Gastric/Non-Gastric P-ATPase And ABC ATPase, periplasmatic, EC 3.6.3.10, 3.6.3.12
   ATP [cytosol] + H2O [cytosol] + potassium [periplasm] -> ADP [cytosol] + H+ [periplasm] + potassium [cytosol] + phosphate [cytosol]

99. Hesperetin 3 7-Diglucuronide beta-glucuronidase
   H2O + Hesperetin 3,7-Diglucuronide -> D-glucuronate + Hesperetin 7-O-Glucuronide (Aglycone Of Hesperidin)  (cytosol)
   Genes: 1055539.4.1052_56.peg

100. Hesperetin 7-O-Glucuronide (Aglycone Of Hesperidin) beta-glucuronidase
   H2O + Hesperetin 7-O-Glucuronide (Aglycone Of Hesperidin) -> D-glucuronate + Hesperetin  (cytosol)
   Genes: 1055539.4.1052_56.peg

101. Hesperetin 3 7-Diglucuronide beta-glucuronidase
   H2O + Hesperetin 3,7-Diglucuronide -> D-glucuronate + Hesperetin 3-O-Glucuronide (Aglycone Of Hesperidin)  (cytosol)
   Genes: 1055539.4.1052_56.peg

102. Hesperetin 3-O-Glucuronide (Aglycone Of Hesperidin) beta-glucuronidase
   H2O + Hesperetin 3-O-Glucuronide (Aglycone Of Hesperidin) -> D-glucuronate + Hesperetin  (cytosol)
   Genes: 1055539.4.1052_56.peg

103. Hesperetin 3-O-Glucuronide 7-Sulfate beta-glucuronidase
   H2O + Hesperetin 3-O-Glucuronide 7-Sulfate -> D-glucuronate + H+ + Hesperetin 7-O-Sulfate  (cytosol)
   Genes: 1055539.4.1052_56.peg

104. Hesperetin 7-O-Glucuronide 3-Sulfate beta-glucuronidase
   H2O + Hesperetin 7-O-Glucuronide 3-Sulfate -> D-glucuronate + H+ + Hesperetin 3-O-Sulfate  (cytosol)
   Genes: 1055539.4.1052_56.peg

105. ibuprofen acyl glucuronide beta-glucuronidase
   H2O + ibuprofen acyl glucuronide -> D-glucuronate + H+ + ibuprofen-S  (cytosol)
   Genes: 1055539.4.1052_56.peg

106. Indomethacin Glucuronide beta-glucuronidase
   H2O + Indomethacin Glucuronide -> D-glucuronate + H+ + Indomethacin  (cytosol)
   Genes: 1055539.4.1052_56.peg

107. Indanyl Glucuronide M1 beta-glucuronidase
   H2O + Indanyl Glucuronide M1 -> D-glucuronate + H+ + Indinavir  (cytosol)
   Genes: 1055539.4.1052_56.peg

108. 5-aminosalicylic acid acetylation
   Acetyl-CoA + Isoniazid <-> N-Acetylisoniazid + CoA  (cytosol)
   Genes: 1055539.4.4231_48.peg

109. Isosorbide 5-Mononitrate 2-Beta-D-Glucuronide beta-glucuronidase
   H2O + Isosorbide 5-Mononitrate 2-Beta-D-Glucuronide -> D-glucuronate + Isosorbide 5-Mononitrate  (cytosol)
   Genes: 1055539.4.1052_56.peg

110. Ketoprofen Glucuronide beta-glucuronidase
   H2O + Ketoprofen Glucuronide -> D-glucuronate + H+ + Ketoprofen (2-(3-Benzoylphenyl)Propionic Acid)  (cytosol)
   Genes: 1055539.4.1052_56.peg

111. Losartan-N1-glucuronide beta-glucuronidase
   H2O + Losartan-N1-glucuronide -> D-glucuronate + H+ + Losartan  (cytosol)
   Genes: 1055539.4.1052_56.peg

112. Losartan-M4 (glucuronide derivative) beta-glucuronidase
   H2O + Losartan-M4 (glucuronide derivative) -> D-glucuronate + H+ + Losartan-E3174/ losartan-M6  (cytosol)
   Genes: 1055539.4.1052_56.peg

113. Losartan-N2-glucuronide / Losartan-M7 beta-glucuronidase
   H2O + Losartan-N2-glucuronide / Losartan-M7 -> D-glucuronate + H+ + Losartan  (cytosol)
   Genes: 1055539.4.1052_56.peg

114. Midazolam-glucuronide beta-glucuronidase
   H2O + Midazolam-Glucuronide -> D-glucuronate + H+ + Midazolam  (cytosol)
   Genes: 1055539.4.1052_56.peg

115. Midazolam Glucuronide beta-glucuronidase
   H2O + Midazolam Glucuronide -> D-glucuronate + Midazolam  (cytosol)
   Genes: 1055539.4.1052_56.peg

116. Misonidazole Glucuronide beta-glucuronidase
   H2O + Misonidazole Glucuronide -> D-glucuronate + Misonidazole  (cytosol)
   Genes: 1055539.4.1052_56.peg

117. Morphine 3-Glucuronide beta-glucuronidase
   H2O + Morphine 3-Glucuronide -> D-glucuronate + H+ + Morphine  (cytosol)
   Genes: 1055539.4.1052_56.peg

118. Morphine 6-Glucuronide beta-glucuronidase
   H2O + Morphine 6-Glucuronide -> D-glucuronate + H+ + Morphine  (cytosol)
   Genes: 1055539.4.1052_56.peg

119. Metronidazole Beta-D-Glucuronide beta-glucuronidase
   H2O + Metronidazole Beta-D-Glucuronide -> D-glucuronate + Metronidazole  (cytosol)
   Genes: 1055539.4.1052_56.peg

120. Nisoldipine (M5) Glucuronide beta-glucuronidase
   H2O + Nisoldipine (M5) Glucuronide -> D-glucuronate + H+ + Nisoldipine (M5)  (cytosol)
   Genes: 1055539.4.1052_56.peg

121. Norverapamil Glucuronide beta-glucuronidase
   H2O + H+ + Norverapamil Glucuronide -> D-glucuronate + Norverapamil  (cytosol)
   Genes: 1055539.4.1052_56.peg

122. beta-glucuronidase reaction product export Norverapamil, periplasmatic
   Norverapamil [cytosol] -> Norverapamil [periplasm]

123. Nitrazepam Microbiota nitroreduction, periplasmatic
   3 H+ [periplasm] + 3 NADPH [cytosol] + Nitrazepam, Benzalin, Neozepam [periplasm] <-> 7-Amino Nitrozepam [periplasm] + 2 H2O [periplasm] + 3 NADP+ [cytosol]

124. N-Hydroxylated Phenacetin Glucuronide beta-glucuronidase
   N-Hydroxylated Phenacetin Glucuronide + H2O -> N-Hydroxylated Phenacetin + D-glucuronate  (cytosol)
   Genes: 1055539.4.1052_56.peg

125. O-Desmethylepigalantamine Glucuronide beta-glucuronidase
   H2O + O-Desmethylepigalantamine Glucuronide -> D-glucuronate + O-Desmethylepigalantamine  (cytosol)
   Genes: 1055539.4.1052_56.peg

126. O-Desmethylgalantamine Glucuronide beta-glucuronidase
   H2O + O-Desmethylgalantamine Glucuronide -> D-glucuronate + O-Desmethylgalantamine  (cytosol)
   Genes: 1055539.4.1052_56.peg

127. Etravarine Monohydroxylated Glucuronide (M7) beta-glucuronidase
   H2O + Etravarine Monohydroxylated Glucuronide (M7) -> D-glucuronate + H+ + Etravarine Monohydroxylated (M1, M2, M3)  (cytosol)
   Genes: 1055539.4.1052_56.peg

128. Phenobarbital O-Glucuronide beta-glucuronidase
   H2O + Phenobarbital O-Glucuronide -> D-glucuronate + P-Hydroxyphenobarbital  (cytosol)
   Genes: 1055539.4.1052_56.peg

129. 3-(3-Hydroxyphenyl)Propionate Glucuronide beta-glucuronidase
   H2O + 3-(3-Hydroxyphenyl)Propionate Glucuronide -> D-glucuronate + p-hydroxyphenylpropionic acid  (cytosol)
   Genes: 1055539.4.1052_56.peg

130. Phenacetin Glucuronide beta-glucuronidase
   H2O + Phenacetin Glucuronide -> N-Hydroxylated Phenacetin + D-glucuronate  (cytosol)
   Genes: 1055539.4.1052_56.peg

131. Probenecid Acyl Beta-D-Glucuronide beta-glucuronidase
   H2O + Probenecid Acyl Beta-D-Glucuronide -> D-glucuronate + H+ + Probenecid  (cytosol)
   Genes: 1055539.4.1052_56.peg

132. Prontosil Glucuronide beta-glucuronidase
   H2O + Prontosil Glucuronide -> D-glucuronate + Prontosil  (cytosol)
   Genes: 1055539.4.1052_56.peg

133. Propranolol Glucuronide beta-glucuronidase
   H2O + Propranolol Glucuronide -> D-glucuronate + Propranolol  (cytosol)
   Genes: 1055539.4.1052_56.peg

134. Paroxetine Mii Glucuronide beta-glucuronidase
   H2O + Paroxetine Mii Glucuronide -> D-glucuronate + H+ + Paroxetine Mii  (cytosol)
   Genes: 1055539.4.1052_56.peg

135. Paroxetine Mi Glucuronide beta-glucuronidase
   H2O + Paroxetine Mi Glucuronide -> D-glucuronate + H+ + Paroxetine Mi  (cytosol)
   Genes: 1055539.4.1052_56.peg

136. pitavastatin-glucuronide beta-glucuronidase
   2 H2O + pitavastatin-glucuronide -> 2 D-glucuronate + 2 H+ + pitavastatin  (cytosol)
   Genes: 1055539.4.1052_56.peg

137. pravastatin glucuronide beta-glucuronidase
   H2O + pravastatin glucuronide -> D-glucuronate + pravastatin  (cytosol)
   Genes: 1055539.4.1052_56.peg

138. Lactam N-Glucuronide Of R406 beta-glucuronidase
   H2O + Lactam N-Glucuronide Of R406 -> D-glucuronate + H+ + R406  (cytosol)
   Genes: 1055539.4.1052_56.peg

139. Glucuronide R529 beta-glucuronidase
   H2O + Glucuronide R529 -> D-glucuronate + H+ + R529  (cytosol)
   Genes: 1055539.4.1052_56.peg

140. Regorafenib-glucuronide beta-glucuronidase
   H2O + regorafenib-N-ß-glucuronide -> D-glucuronate + H+ + Regorafenib  (cytosol)
   Genes: 1055539.4.1052_56.peg

141. Repaglinide Acyl-Beta-D-Glucuronide beta-glucuronidase
   H2O + Repaglinide Acyl-Beta-D-Glucuronide -> D-glucuronate + H+ + Repaglinide  (cytosol)
   Genes: 1055539.4.1052_56.peg

142. SKF 104557 Carbamyl Glucuronide beta-glucuronidase
   H2O + SKF 104557 Carbamyl Glucuronide -> CO2 + D-glucuronate + H+ + SKF 104557 (N-Despropyl Ropinirole)  (cytosol)
   Genes: 1055539.4.1052_56.peg

143. SKF 96990 Glucuronide beta-glucuronidase
   H2O + SKF 96990 Glucuronide -> D-glucuronate + SKF 96990  (cytosol)
   Genes: 1055539.4.1052_56.peg

144. SKF 89124 Glucuronide beta-glucuronidase
   H2O + SKF 89124 Glucuronide -> D-glucuronate + Hydroxy Ropinirole  (cytosol)
   Genes: 1055539.4.1052_56.peg

145. rosuvastatin-glucuronide beta-glucuronidase
   2 H2O + rosuvastatin-glucuronide -> 2 D-glucuronate + 2 H+ + rosuvastatin  (cytosol)
   Genes: 1055539.4.1052_56.peg

146. R-6-Hydroxywarfarin Glucuronate beta-glucuronidase
   R-6-Hydroxywarfarin Glucuronate + H2O -> R-6-Hydroxywarfarin + D-glucuronate + 2 H+  (cytosol)
   Genes: 1055539.4.1052_56.peg

147. R-7-Hydroxy Warfarin Glucuronate beta-glucuronidase
   R-7-Hydroxy Warfarin Glucuronate + H2O -> R-7-Hydroxywarfarin + D-glucuronate + 2 H+  (cytosol)
   Genes: 1055539.4.1052_56.peg

148. R-8-Hydroxywarfarin Glucuronate beta-glucuronidase
   R-8-Hydroxywarfarin Glucuronate + H2O -> R-8-Hydroxywarfarin + D-glucuronate + 2 H+  (cytosol)
   Genes: 1055539.4.1052_56.peg

149. SCH 488128 beta-glucuronidase
   H2O + SCH 488128 -> Ezetimibe + D-glucuronate  (cytosol)
   Genes: 1055539.4.1052_56.peg

150. SCH 57871 Glucuronide beta-glucuronidase
   H2O + SCH 57871 Glucuronide -> D-glucuronate + SCH 57871  (cytosol)
   Genes: 1055539.4.1052_56.peg

151. Selenate reductase (2-demethylmenaquinone), periplasmatic
   2-Demethylmenaquinol 8 [cytosol] + selenate [periplasm] -> 2-Demethylmenaquinone 8 [cytosol] + H2O [periplasm] + selenite [periplasm]

152. Selenate reductase (Menaquinol), periplasmatic
   Menaquinol 8 [cytosol] + selenate [periplasm] -> H2O [periplasm] + Menaquinone 8 [cytosol] + selenite [periplasm]

153. Nw 1689 Acyl Glucuronide beta-glucuronidase
   H2O + Nw 1689 Acyl Glucuronide -> D-glucuronate + H+ + Nw 1689 (N-Dealkylated Safinamide)  (cytosol)
   Genes: 1055539.4.1052_56.peg

154. Sulfathiazole Glucuronide beta-glucuronidase
   H2O + Sulfathiazole Glucuronide -> D-glucuronate + Sulfathiazole  (cytosol)
   Genes: 1055539.4.1052_56.peg

155. simvastatin-acyl-glucuronide beta-glucuronidase
   H2O + simvastatin-acyl-glucuronide -> D-glucuronate + H+ + simvastatin dihydroxy acid form  (cytosol)
   Genes: 1055539.4.1052_56.peg

156. 2-Sulfamoylacetylphenol Glucuronide beta-glucuronidase
   H2O + 2-Sulfamoylacetylphenol Glucuronide -> D-glucuronate + H+ + 2-Sulfamoylacetylphenol  (cytosol)
   Genes: 1055539.4.1052_56.peg

157. SN38 glucuronide beta-glucuronidase
   H2O + SN38 glucuronide -> D-glucuronate + H+ + SN-38  (cytosol)
   Genes: 1055539.4.1052_56.peg

158. Sulfinpyrazone Glucuronide beta-glucuronidase
   H2O + Sulfinpyrazone Glucuronide -> D-glucuronate + Sulfinpyrazone  (cytosol)
   Genes: 1055539.4.1052_56.peg

159. Sulfinpyrazone Sulfone Glucuronide beta-glucuronidase
   H2O + Sulfinpyrazone Sulfone Glucuronide -> D-glucuronate + Sulfinpyrazone Sulfone  (cytosol)
   Genes: 1055539.4.1052_56.peg

160. Sitagliptin M3 (Ether Glucuronide Conjugate Of A Hydroxylated Derivative) beta-glucuronidase
   H2O + Sitagliptin M3 (Ether Glucuronide Conjugate Of A Hydroxylated Derivative) -> D-glucuronate + Sitagliptin  (cytosol)
   Genes: 1055539.4.1052_56.peg

161. Sitagliptin M4 (N-Carbomyl Glucuronide Conjugate) beta-glucuronidase
   H2O + H+ + Sitagliptin M4 (N-Carbomyl Glucuronide Conjugate) -> CO2 + D-glucuronate + Sitagliptin  (cytosol)
   Genes: 1055539.4.1052_56.peg

162. S-4-Hydroxywarfarin Glucuronate beta-glucuronidase
   S-4-Hydroxywarfarin Glucuronate + H2O -> S-4-Hydroxywarfarin + D-glucuronate + 2 H+  (cytosol)
   Genes: 1055539.4.1052_56.peg

163. S-6-Hydroxywarfarin Glucuronate beta-glucuronidase
   S-6-Hydroxywarfarin Glucuronate + H2O -> S-6-Hydroxywarfarin + D-glucuronate + 2 H+  (cytosol)
   Genes: 1055539.4.1052_56.peg

164. N-(2-Methyl-3-Chlorophenyl)-Anthranilic Acid beta-glucuronidase
   H2O + N-(2-Methyl-3-Chlorophenyl)-Anthranilic Acid -> D-glucuronate + H+ + Tolfenamic Acid  (cytosol)
   Genes: 1055539.4.1052_56.peg

165. Troglitazone Glucuronide beta-glucuronidase
   H2O + Troglitazone Glucuronide -> D-glucuronate + Troglitazone  (cytosol)
   Genes: 1055539.4.1052_56.peg

166. NAD(P) transhydrogenase, periplasmatic, EC 1.6.1.1
   2 H+ [periplasm] + NADH [cytosol] + NADP+ [cytosol] -> 2 H+ [cytosol] + NAD+ [cytosol] + NADPH [cytosol]

167. N-(2-Hydroxymethyl-3-Chlorophenyl)-Anthranilic Acid beta-glucuronidase
   H2O + N-(2-Hydroxymethyl-3-Chlorophenyl)-Anthranilic Acid -> D-glucuronate + H+ + Tolfenamic Acid 2  (cytosol)
   Genes: 1055539.4.1052_56.peg

168. N-(2-Hydroxymethyl-3-Chloro-4-Hydroxyphenyl)-Anthranilic Acid beta-glucuronidase
   H2O + N-(2-Hydroxymethyl-3-Chloro-4-Hydroxyphenyl)-Anthranilic Acid -> D-glucuronate + H+ + Tolfenamic Acid 2A  (cytosol)
   Genes: 1055539.4.1052_56.peg

169. N-(2-Formyl-3-Chlorophenyl) Anthranilic Acid beta-glucuronidase
   H2O + N-(2-Formyl-3-Chlorophenyl) Anthranilic Acid -> D-glucuronate + H+ + Tolfenamic Acid 3  (cytosol)
   Genes: 1055539.4.1052_56.peg

170. Tolfenamic Acid M4A beta-glucuronidase
   H2O + Tolfenamic Acid M4A -> D-glucuronate + H+ + Tolfenamic Acid 1A  (cytosol)
   Genes: 1055539.4.1052_56.peg

171. N-(2-Methyl-3- Chloro-4-Hydroxyphenyl)-Anthranilic Acid beta-glucuronidase
   H2O + N-(2-Methyl-3- Chloro-4-Hydroxyphenyl)-Anthranilic Acid -> D-glucuronate + H+ + Tolfenamic Acid 1A  (cytosol)
   Genes: 1055539.4.1052_56.peg

172. Tolfenamic Acid M5A beta-glucuronidase
   H2O + Tolfenamic Acid M5A -> D-glucuronate + Tolfenamic Acid 1B  (cytosol)
   Genes: 1055539.4.1052_56.peg

173. Tolfenamic Acid M5B beta-glucuronidase
   H2O + Tolfenamic Acid M5B -> D-glucuronate + N-(2-Methyl-3-Chloro-5-Hydroxyphenyl)-Anthranilic Acid  (cytosol)
   Genes: 1055539.4.1052_56.peg

174. N-(2-Methyl-3-Chloro-5-Hydroxyphenyl)-Anthranilic Acid beta-glucuronidase
   H2O + N-(2-Methyl-3-Chloro-5-Hydroxyphenyl)-Anthranilic Acid -> D-glucuronate + H+ + Tolfenamic Acid 1B  (cytosol)
   Genes: 1055539.4.1052_56.peg

175. N-(2-Carboxy-3-Chlorophenyl)-Anthranilic Acid beta-glucuronidase
   H2O + N-(2-Carboxy-3-Chlorophenyl)-Anthranilic Acid -> D-glucuronate + H+ + Tolfenamic Acid 4  (cytosol)
   Genes: 1055539.4.1052_56.peg

176. N-(2-Methyl-3-Chloro-4-Metoxyphenyl)-Anthranilic Acid beta-glucuronidase
   H2O + N-(2-Methyl-3-Chloro-4-Metoxyphenyl)-Anthranilic Acid -> D-glucuronate + H+ + Tolfenamic Acid 1X  (cytosol)
   Genes: 1055539.4.1052_56.peg

177. Telmisartan Glucuronide beta-glucuronidase
   H2O + Telmisartan Glucuronide -> D-glucuronate + H+ + Telmisartan  (cytosol)
   Genes: 1055539.4.1052_56.peg

178. Tolcapone N-Acetyl Amino Glucuronide beta-glucuronidase
   H2O + Tolcapone N-Acetyl Amino Glucuronide -> D-glucuronate + Tolcapone N-Acetyl Amino Metabolite  (cytosol)
   Genes: 1055539.4.1052_56.peg

179. Tolcapone Amine Glucuronide beta-glucuronidase
   H2O + Tolcapone Amine Glucuronide -> D-glucuronate + Tolcapone Amine Derivative  (cytosol)
   Genes: 1055539.4.1052_56.peg

180. Tolcapone 3-Beta-D-Glucuronide beta-glucuronidase
   H2O + Tolcapone 3-Beta-D-Glucuronide -> D-glucuronate + Tolcapone  (cytosol)
   Genes: 1055539.4.1052_56.peg

181. Tempol 1-O-Glucuronide And 4-O-Glucoside beta-glucuronidase
   H2O + Tempol 1-O-Glucuronide And 4-O-Glucoside -> D-glucuronate + H+ + Tempol 4-O-Glucoside  (cytosol)
   Genes: 1055539.4.1052_56.peg

182. Tempol 4-O-Glucuronide beta-glucuronidase
   H2O + Tempol 4-O-Glucuronide -> D-glucuronate + H+ + Tempol Hydroxylamine  (cytosol)
   Genes: 1055539.4.1052_56.peg

183. thiomethyl-sulphoxide-acetaminophen-glucuronide beta-glucuronidase
   H2O + thiomethyl-sulphoxide-acetaminophen-glucuronide -> D-glucuronate + thiomethyl-sulphoxide-conjugate-acetaminophen  (cytosol)
   Genes: 1055539.4.1052_56.peg

184. Eltrombopag M3 (Glucuronide Conjugate) beta-glucuronidase
   2 S-Adenosyl-L-homocysteine + Eltrombopag M3 (Glucuronide Conjugate) + 4 H+ + 2 NADH -> 2 S-Adenosyl-L-methionine + D-glucuronate + 2 NAD+ + Sb-611855 (Intermediate Of M3)  (cytosol)
   Genes: 1055539.4.1052_56.peg

185. glucuronide-conjugate of 3-methoxy-acetaminophen beta-glucuronidase
   S-Adenosyl-L-methionine + glucuronide-conjugate of 3-methoxy-acetaminophen + H2O -> 3-methoxy-acetaminophen + S-Adenosyl-L-homocysteine + D-glucuronate + H+  (cytosol)
   Genes: 1055539.4.1052_56.peg